One subsystem of AGORA 1.03 Bacillus endophyticus 2102, a genome-scale metabolic model of Bacillus endophyticus 2102: 72 reactions and 43 genes.

1. 2,3-Cyclic UMP 3-nucleotidohydrolase
   2,3-cyclic UMP(1-) + H2O => 3-UMP(2-) + H+  (cytosol)
   Genes: g.25385.CDS.3245

2. 2,3-Cyclic CMP 3-nucleotidohydrolase
   2,3-Cyclic CMP + H2O => 3-cmp + H+  (cytosol)
   Genes: g.25385.CDS.3245

3. 2,3-Cyclic AMP 3-nucleotidohydrolase
   2,3-Cyclic AMP + H2O => 3-AMP(2-) + H+  (cytosol)
   Genes: g.25385.CDS.3245

4. 2,3-Cyclic GMP 3-nucleotidohydrolase
   2,3-Cyclic GMP + H2O => 3-GMP + H+  (cytosol)
   Genes: g.25385.CDS.3245

5. deoxycytidine kinase
   ATP + Deoxycytidine <=> ADP + dCMP + H+  (cytosol)

6. Cytidylate Kinase (dCMP), EC 2.7.4.13, 2.7.4.14, 2.7.4.25
   ATP + dCMP <=> ADP + dCDP  (cytosol)
   Genes: g.25385.CDS.1799

7. adenylate kinase (dCTP)
   AMP + dCTP <=> ADP + dCDP  (cytosol)
   Genes: 1196029.3.peg.3562

8. Nucleoside-Diphosphate Kinase (ATP:dCDP), EC 2.7.4.6
   ATP + dCDP <=> ADP + dCTP  (cytosol)
   Genes: g.25385.CDS.1044

9. Adenylate Kinase, EC 2.7.4.3
   AMP + ATP <=> 2 ADP  (cytosol)
   Genes: 1196029.3.peg.3562

10. Adentylate Kinase (GTP), EC 2.7.4.10, 2.7.4.4
   AMP + GTP <=> ADP + GDP  (cytosol)
   Genes: 1196029.3.peg.3562

11. Adenylate Cyclase, EC 4.6.1.1
   ATP => 3,5-cyclic AMP(1-) + Diphosphate  (cytosol)
   Genes: g.25385.CDS.3292 or g.25385.CDS.3292

12. ADPribose Diphosphatase, EC 3.6.1.13
   ADPribose + H2O => AMP + 2 H+ + alpha-D-Ribose 5-phosphate  (cytosol)
   Genes: g.25385.CDS.5106 or g.25385.CDS.1856

13. Adenylyl-Selenate Kinase, EC 2.7.1.25
   Adenylylselenate + ATP => 3-Phosphoadenylylselenate + ADP + H+  (cytosol)
   Genes: 1196029.3.peg.4621

14. Adenylyl-Sulfate Kinase, EC 2.7.1.25
   5-adenylyl sulfate(2-) + ATP => ADP + H+ + Phosphoadenosine phosphosulfate  (cytosol)
   Genes: 1196029.3.peg.4621

15. 3, 5-Bisphosphate Nucleotidase, EC 3.1.3.7, 3.1.3.97
   H2O + adenosine 3,5-bismonophosphate(4-) => AMP + phosphate  (cytosol)
   Genes: g.25385.CDS.4204

16. ATPcytidine 5-Phosphotransferase, EC 2.7.1.213, 2.7.1.48
   ATP + Cytidine => ADP + CMP + H+  (cytosol)
   Genes: g.25385.CDS.507

17. cytidine kinase (GTP), EC 2.7.1.213, 2.7.1.48
   Cytidine + GTP => CMP + GDP + H+  (cytosol)
   Genes: g.25385.CDS.507

18. Cytidylate Kinase (CMP), EC 2.7.4.14, 2.7.4.25
   ATP + CMP <=> ADP + CDP  (cytosol)
   Genes: g.25385.CDS.1799

19. adenylate kinase (CTP)
   AMP + CTP <=> ADP + CDP  (cytosol)
   Genes: 1196029.3.peg.3562

20. Nucleoside-Diphosphate Kinase (ATP:CDP), EC 2.7.4.6
   ATP + CDP <=> ADP + CTP  (cytosol)
   Genes: g.25385.CDS.1044

21. Ribonucleoside-Diphosphate Reductase (CDP), EC 1.17.4.1
   CDP + Reduced thioredoxin => dCDP + H2O + Oxidized thioredoxin  (cytosol)
   Genes: g.25385.CDS.2510 or g.25385.CDS.2332

22. Deoxyuridine Kinase (ATP:Deoxyuridine), EC 2.7.1.145, 2.7.1.21
   ATP + Deoxyuridine => ADP + dUMP + H+  (cytosol)
   Genes: g.25385.CDS.4939

23. Thymidylate Synthase, EC 2.1.1.45
   dUMP + 5,10-Methylenetetrahydrofolate => 7,8-Dihydrofolate + dTMP  (cytosol)
   Genes: g.25385.CDS.2758

24. DTMP Kinase, EC 2.7.4.12, 2.7.4.13, 2.7.4.9
   ATP + dTMP => ADP + dTDP  (cytosol)
   Genes: g.25385.CDS.4544

25. adenylate kinase (dTTP)
   AMP + dTTP <=> ADP + dTDP  (cytosol)
   Genes: 1196029.3.peg.3562

26. Nucleoside-Diphosphate Kinase (ATP:dTDP), EC 2.7.4.6
   ATP + dTDP <=> ADP + dTTP  (cytosol)
   Genes: g.25385.CDS.1044

27. ATP:dUMP Phosphotransferase
   ATP + dUMP <=> ADP + dUDP  (cytosol)
   Genes: g.25385.CDS.1243 or g.25385.CDS.1063

28. adenylate kinase (dUTP)
   AMP + dUTP <=> ADP + dUDP  (cytosol)
   Genes: 1196029.3.peg.3562

29. Nucleoside-Diphosphate Kinase (ATP:dUDP), EC 2.7.4.6
   ATP + dUDP <=> ADP + dUTP  (cytosol)
   Genes: g.25385.CDS.1044

30. Deoxyuridine Phosphorylase, EC 2.4.2.1, 2.4.2.2, 2.4.2.3
   Deoxyuridine + phosphate <=> 2-Deoxy-D-ribose 1-phosphate + uracil  (cytosol)
   Genes: (g.25385.CDS.2133 or g.25385.CDS.4486 or g.25385.CDS.1674) or g.25385.CDS.1598

31. Inosine hydrolase, EC 3.2.2.1, 3.2.2.2, 3.2.2.8
   H2O + Inosine => Hypoxanthine + D-ribose  (cytosol)
   Genes: g.25385.CDS.3513 or g.25385.CDS.3975

32. hypoxanthine dehydrogenase, EC 1.17.1.4
   H2O + Hypoxanthine + NAD+ => H+ + NADH + Xanthine  (cytosol)
   Genes: g.25385.CDS.4416 or g.25385.CDS.4781

33. Purine-Nucleoside Phosphorylase (Xanthosine), EC 2.4.2.-, 2.4.2.1
   phosphate + xanthosine <=> alpha-D-Ribose 1-phosphate + Xanthine  (cytosol)
   Genes: g.25385.CDS.2133 or g.25385.CDS.4486 or g.25385.CDS.1674

34. Purine-Nucleoside Phosphorylase (Adenosine), EC 2.4.2.1
   Adenosine + phosphate <=> Adenine + alpha-D-Ribose 1-phosphate  (cytosol)
   Genes: g.25385.CDS.4486 or g.25385.CDS.2133 or g.25385.CDS.1674

35. adenine deaminase, EC 3.5.4.2
   Adenine + H2O + H+ => Hypoxanthine + Ammonium  (cytosol)
   Genes: g.25385.CDS.4532

36. Nucleoside-Diphosphate Kinase (ATP:GDP), EC 2.7.4.6
   ATP + GDP <=> ADP + GTP  (cytosol)
   Genes: g.25385.CDS.1044

37. Nucleoside-Diphosphate Kinase (ATP:UDP), EC 2.7.4.6
   ATP + UDP <=> ADP + UTP  (cytosol)
   Genes: 1196029.3.peg.1199

38. CTP Synthase (NH3), EC 6.3.4.2
   ATP + Ammonium + UTP => ADP + CTP + 2 H+ + phosphate  (cytosol)
   Genes: g.25385.CDS.4139 or g.25385.CDS.183

39. UTPcytidine 5-phosphotransferase
   Cytidine + UTP => CMP + H+ + UDP  (cytosol)
   Genes: g.25385.CDS.507

40. Uridine triphosphate:AMP phosphotransferase
   AMP + UTP <=> ADP + UDP  (cytosol)
   Genes: 1196029.3.peg.3562

41. 5-Nucleotidase (AMP), EC 3.1.3.5
   AMP + H2O => Adenosine + phosphate  (cytosol)
   Genes: g.25385.CDS.2308 or g.25385.CDS.4003

42. Adenosine Kinase, EC 2.7.1.20, 2.7.1.74
   Adenosine + ATP => ADP + AMP + H+  (cytosol)
   Genes: g.25385.CDS.370

43. Ribonucleoside-Diphosphate Reductase (ADP), EC 1.17.4.1
   ADP + Reduced thioredoxin => dADP + H2O + Oxidized thioredoxin  (cytosol)
   Genes: g.25385.CDS.2510 or g.25385.CDS.2332

44. adenylate kinase (dATP)
   AMP + dATP <=> ADP + dADP  (cytosol)
   Genes: 1196029.3.peg.3562

45. guanylate kinase (GMPdATP), EC 2.7.4.8
   dATP + GMP <=> dADP + GDP  (cytosol)
   Genes: g.25385.CDS.1063

46. Nucleoside-Diphosphate Kinase (ATP:dADP), EC 2.7.4.6
   ATP + dADP <=> ADP + dATP  (cytosol)
   Genes: g.25385.CDS.1044

47. ATP:AMP Phosphotransferase Ec:2.7.4.11
   ATP + dAMP(2-) <=> ADP + dADP  (cytosol)
   Genes: g.25385.CDS.3071

48. Ribonucleoside-Diphosphate Reductase (GDP), EC 1.17.4.1
   GDP + Reduced thioredoxin => dGDP + H2O + Oxidized thioredoxin  (cytosol)
   Genes: g.25385.CDS.2510 or g.25385.CDS.2332

49. adenylate kinase (dGTP)
   AMP + dGTP <=> ADP + dGDP  (cytosol)
   Genes: 1196029.3.peg.3562

50. Deoxyguanylate Kinase (dGMP:ATP), EC 2.7.4.12, 2.7.4.13, 2.7.4.8
   ATP + dGMP <=> ADP + dGDP  (cytosol)
   Genes: g.25385.CDS.1063 or g.25385.CDS.1063

51. Nucleoside-Diphosphate Kinase (ATP:dGDP), EC 2.7.4.6
   ATP + dGDP <=> ADP + dGTP  (cytosol)
   Genes: g.25385.CDS.1044

52. Nucleoside triphosphate tripolyhydrolase, EC 3.1.5.1
   dGTP + H2O => Deoxyguanosine + triphosphate(5-)  (cytosol)
   Genes: g.25385.CDS.4273

53. ATP:Deoxyguanosine 5-Phosphotransferase
   ATP + Deoxyguanosine => ADP + dGMP + H+  (cytosol)
   Genes: ((g.25385.CDS.4518 or g.25385.CDS.4611) and (g.25385.CDS.4611 or g.25385.CDS.4518)) or (g.25385.CDS.4518 or g.25385.CDS.4611)

54. 5-Nucleotidase (dGMP), EC 3.1.3.5, 3.1.3.89
   dGMP + H2O => Deoxyguanosine + phosphate  (cytosol)
   Genes: g.25385.CDS.2308 or g.25385.CDS.4003

55. adenylate kinase (Inorganic triphosphate), EC 2.7.4.3
   AMP + triphosphate(5-) <=> ADP + Diphosphate  (cytosol)
   Genes: g.25385.CDS.3071

56. Ribonucleoside-Diphosphate Reductase (UDP), EC 1.17.4.1
   Reduced thioredoxin + UDP => dUDP + H2O + Oxidized thioredoxin  (cytosol)
   Genes: g.25385.CDS.2510 or g.25385.CDS.2332

57. Thymidine Kinase (ATP:Thymidine), EC 2.7.1.145, 2.7.1.21
   ATP + Thymidine => ADP + dTMP + H+  (cytosol)
   Genes: g.25385.CDS.4939

58. UMP Kinase, EC 2.7.4.14, 2.7.4.22, 2.7.4.4
   ATP + UMP <=> ADP + UDP  (cytosol)
   Genes: 1196029.3.peg.1362

59. Adenylosuccinate Synthase, EC 6.3.4.4
   L-aspartate(1-) + GTP + IMP => N6-(1,2-Dicarboxyethyl)-AMP + GDP + 2 H+ + phosphate  (cytosol)
   Genes: 1196029.3.peg.4207

60. ITPcytidine 5-phosphotransferase
   Cytidine + ITP(3-) => CMP + H+ + IDP(3-)  (cytosol)
   Genes: g.25385.CDS.1799

61. Nucleoside-Diphosphate Kinase (ATP:IDP), EC 2.7.4.6
   ATP + IDP(3-) <=> ADP + ITP(3-)  (cytosol)
   Genes: g.25385.CDS.1044

62. Deoxyadenosine Kinase, EC 2.7.1.145, 2.7.1.74, 2.7.1.76
   ATP + 2-deoxyadenosine => ADP + dAMP(2-) + H+  (cytosol)
   Genes: (g.25385.CDS.4611 or g.25385.CDS.4518) and (g.25385.CDS.4611 or g.25385.CDS.4518)

63. 5-Nucleotidase (dAMP), EC 3.1.3.5, 3.1.3.89
   dAMP(2-) + H2O => 2-deoxyadenosine + phosphate  (cytosol)
   Genes: g.25385.CDS.2308 or g.25385.CDS.4003

64. Guanylate Kinase (GMP:ATP), EC 2.7.4.8
   ATP + GMP <=> ADP + GDP  (cytosol)
   Genes: g.25385.CDS.1063 or g.25385.CDS.1063

65. GMP Reductase, EC 1.7.1.7
   GMP + 2 H+ + NADPH => IMP + NADP+ + Ammonium  (cytosol)
   Genes: g.25385.CDS.1835

66. IMP Dehydrogenase, EC 1.1.1.205
   H2O + IMP + NAD+ => H+ + NADH + Xanthosine 5-phosphate  (cytosol)
   Genes: 1196029.3.peg.2760 or 1196029.3.peg.4734

67. GMP Synthase, EC 6.3.5.2
   ATP + L-glutamine + H2O + Xanthosine 5-phosphate => AMP + L-glutamate(1-) + GMP + 2 H+ + Diphosphate  (cytosol)
   Genes: 1196029.3.peg.167

68. 5-Nucleotidase (GMP), EC 3.1.3.5
   GMP + H2O => Guanosine + phosphate  (cytosol)
   Genes: g.25385.CDS.2308 or g.25385.CDS.4003

69. Guanosine ribohydrolase, EC 3.2.2.1, 3.2.2.8
   Guanosine + H2O => Guanine + D-ribose  (cytosol)
   Genes: g.25385.CDS.3513 or g.25385.CDS.3975

70. Guanosine Aminohydrolase, EC 3.5.4.15
   Guanosine + H2O + H+ <=> Ammonium + xanthosine  (cytosol)
   Genes: g.25385.CDS.4013

71. Xanthosine hydrolase, EC 3.2.2.1
   H2O + xanthosine => D-ribose + Xanthine  (cytosol)
   Genes: g.25385.CDS.3513 or g.25385.CDS.3975

72. 5-Nucleotidase (XMP), EC 3.1.3.5
   H2O + Xanthosine 5-phosphate => phosphate + xanthosine  (cytosol)
   Genes: g.25385.CDS.4003 or g.25385.CDS.2308

Genes: g.25385.CDS.3245, g.25385.CDS.4532, 1196029.3.peg.3562, g.25385.CDS.3071, g.25385.CDS.3292, g.25385.CDS.370, g.25385.CDS.5106, g.25385.CDS.1856, 1196029.3.peg.4621, 1196029.3.peg.4207, g.25385.CDS.4204, g.25385.CDS.4139, g.25385.CDS.183, g.25385.CDS.507, g.25385.CDS.1799, g.25385.CDS.4611, g.25385.CDS.4518, g.25385.CDS.1063, g.25385.CDS.4544, g.25385.CDS.4939, g.25385.CDS.2133, g.25385.CDS.4486, g.25385.CDS.1674, g.25385.CDS.1598, g.25385.CDS.1835, 1196029.3.peg.167, g.25385.CDS.3513, g.25385.CDS.3975, g.25385.CDS.4416, g.25385.CDS.4781, 1196029.3.peg.2760, 1196029.3.peg.4734, g.25385.CDS.1044, 1196029.3.peg.1199, g.25385.CDS.4003, g.25385.CDS.2308, g.25385.CDS.4273, g.25385.CDS.2510, g.25385.CDS.2332, g.25385.CDS.2758, 1196029.3.peg.1362, g.25385.CDS.1243, g.25385.CDS.4013

Subsystem: Nucleotide interconversion